cob(II)yrinate a,c-diamide biosynthesis I (early cobalt insertion) in an organism or community that the file does not name
Subsystem of GCA_051201525.1 (dienerlab/2026_strain_course), a genome-scale metabolic model of an organism or community that the file does not name. It holds 3 reactions and 2 genes.

- S-Adenosyl-L-methionine + Cobalt-precorrin 3 <=> S-Adenosyl-homocysteine + Cobalt-precorrin 4 in the cytosol. precorrin-3B C17-methyltransferase (EC 2.1.1.272), no gene assigned.
- S-Adenosyl-L-methionine + Cobalt-precorrin 5B <=> S-Adenosyl-homocysteine + Cobalt-precorrin 6 in the cytosol. S-adenosyl-L-methionine:cobalt-precorrin-5B (C1)-methyltransferase (EC 2.1.1.195), encoded by CP170812_1_2072.
- 2 H2O + 2 ATP + 2 L-Glutamine + Cobyrinate => 2 Phosphate + 2 H+ + 2 ADP + 2 L-Glutamate + Cob(II)yrinate diamide in the cytosol. cobyrinate:L-glutamine amido-ligase (ADP-forming) (EC 6.3.5.11), encoded by CP170812_1_2065.